BiGGr 1392854_3: Histidine metabolism
Organism: Escherichia coli M8 (genome 1392854.3)
8 reactions and 9 genes.
The model file names no subsystems; reactions are grouped by the subsystem or pathway that their identifiers have in BiGG, VMH, KEGG or MetaCyc, so a group may be only a fragment of its pathway.

1. histidinol dehydrogenase (HISTD), EC 1.1.1.23
   H2O + L-histidinol(1+) + 2 NAD(1-) => 3 hydron + L-histidine zwitterion + 2 NADH(2-)  (cytosol)
   Genes: MCKOFHNF_02345

2. phosphoribosylpyrophosphate synthetase (PRPPS), EC 2.7.6.1
   ATP(4-) + D-ribofuranose 5-phosphate(2-) <=> adenosine 5'-monophosphate(2-) + hydron + 5-O-phosphonato-alpha-D-ribofuranosyl diphosphate(5-)  (cytosol)
   Genes: MCKOFHNF_01441

3. ATP phosphoribosyltransferase (ATPPRT), EC 2.4.2.17
   ATP(4-) + 5-O-phosphonato-alpha-D-ribofuranosyl diphosphate(5-) => diphosphate(3-) + 1-(5-phospho-beta-D-ribosyl)-ATP(6-)  (cytosol)
   Genes: MCKOFHNF_02344

4. phosphoribosyl-ATP pyrophosphatase (PRATPP), EC 3.6.1.31
   H2O + 1-(5-phospho-beta-D-ribosyl)-ATP(6-) => hydron + diphosphate(3-) + 1-(5-phosphonato-beta-D-ribosyl)-5'-AMP(4-)  (cytosol)
   Genes: MCKOFHNF_02351

5. 1-(5-phosphoribosyl)-5-[(5-phosphoribosylamino)methylideneamino)imidazole-4-carboxamide isomerase (PRMICI), EC 5.3.1.16
   1-(5-phospho-beta-D-ribosyl)-5-[(5-phospho-beta-D-ribosylamino)methylideneamino]imidazole-4-carboxamide(4-) <=> 5-[(5-phospho-1-deoxy-D-ribulos-1-ylimino)methylamino]-1-(5-phospho-beta-D-ribosyl)imidazole-4-carboxamide(4-)  (cytosol)
   Genes: MCKOFHNF_02349

6. Imidazole-glycerol-3-phosphate synthase (IG3PS), EC 2.4.2.-, 4.1.3.-, 4.3.2.
   L-glutamine + 5-[(5-phospho-1-deoxy-D-ribulos-1-ylimino)methylamino]-1-(5-phospho-beta-D-ribosyl)imidazole-4-carboxamide(4-) => 5-amino-1-(5-phospho-D-ribosyl)imidazole-4-carboxamide(2-) + D-erythro-1-(imidazol-4-yl)glycerol 3-phosphate(2-) + L-glutamate(1-) + hydron  (cytosol)
   Genes: MCKOFHNF_02348 and MCKOFHNF_02350

7. imidazoleglycerol-phosphate dehydratase (IGPDH), EC 4.2.1.19
   D-erythro-1-(imidazol-4-yl)glycerol 3-phosphate(2-) => H2O + 3-(imidazol-4-yl)-2-oxopropyl phosphate(2-)  (cytosol)
   Genes: MCKOFHNF_02347

8. histidinol-phosphate transaminase (HSTPT), EC 2.6.1.9
   L-glutamate(1-) + 3-(imidazol-4-yl)-2-oxopropyl phosphate(2-) => 2-oxoglutarate(2-) + L-histidinol phosphate(1-)  (cytosol)
   Genes: MCKOFHNF_02346